1263095.0 (lanl/friendlyNets): Pentose phosphate pathway
Organism: Paraprevotella clara CAG:116
9 reactions and 9 genes.
The model file names no subsystems; reactions are grouped by the subsystem or pathway that their identifiers have in BiGG, VMH, KEGG or MetaCyc, so a group may be only a fragment of its pathway.

- ATP + 2-keto-3-deoxygluconate => ADP + H+ + 2-Keto-3-deoxy-6-phosphogluconate in the cytosol. ATP:2-dehydro-3-deoxy-D-gluconate 6-phosphotransferase (EC 2.7.1.178, 2.7.1.45), encoded by CCZ02208.1.
- 2-Keto-3-deoxy-6-phosphogluconate <=> Pyruvate + Glyceraldehyde3-phosphate in the cytosol. 2-dehydro-3-deoxy-D-gluconate-6-phosphate D-glyceraldehyde-3-phosphate-lyase (EC 4.1.2.-, 4.1.2.14), encoded by CCZ02209.1.
- deoxyribose-5-phosphate <=> Acetaldehyde + Glyceraldehyde3-phosphate in the cytosol. 2-deoxy-D-ribose-5-phosphate acetaldehyde-lyase (D-glyceraldehyde-3-phosphate-forming) (EC 4.1.2.4), encoded by CCZ01921.1.
- Sedoheptulose7-phosphate + Glyceraldehyde3-phosphate <=> ribose-5-phosphate + D-Xylulose5-phosphate in the cytosol. Sedoheptulose-7-phosphate:D-glyceraldehyde-3-phosphate glycolaldehyde transferase (EC 2.2.1.1), encoded by CCZ02704.1.
- ribose-5-phosphate <=> D-Ribulose5-phosphate in the cytosol. D-ribose-5-phosphate aldose-ketose-isomerase (EC 5.3.1.6), encoded by CCZ02703.1.
- D-Ribulose5-phosphate <=> D-Xylulose5-phosphate in the cytosol. D-Ribulose-5-phosphate 3-epimerase (EC 5.1.3.1), encoded by CCZ01762.1.
- ATP + ribose-5-phosphate <=> AMP + H+ + PRPP in the cytosol. ATP:D-ribose-5-phosphate diphosphotransferase (EC 2.7.6.1), encoded by CCZ02799.1.
- 6-phospho-D-glucono-1-5-lactone + H2O => H+ + 6-Phospho-D-gluconate in the cytosol. 6-Phospho-D-glucono-1,5-lactone lactonohydrolase (EC 3.1.1.31), encoded by CCZ00575.1.
- NADP + 6-Phospho-D-gluconate => NADPH + CO2 + D-Ribulose5-phosphate in the cytosol. 6-Phospho-D-gluconate:NADP+ 2-oxidoreductase (decarboxylating) (EC 1.1.1.351, 1.1.1.44), encoded by CCZ00577.1.

Genes: CCZ02209.1, CCZ02703.1, CCZ02208.1, CCZ01762.1, CCZ00575.1, CCZ01921.1, CCZ02799.1, CCZ00577.1, CCZ02704.1